Cardiolipin Biosynthesis CL(i-12:0/i-21:0/i-16:0/i-17:0) (SMP0054162, PW055070)

Organism: Homo sapiens
Category: Disease

Summary
Cardiolipin (CL) is an important component of the inner mitochondrial membrane where it constitutes about 20% of the total lipid composition. It is essential for the optimal function of numerous enzymes that are involved in mitochondrial energy metabolism. (Wikipedia) Cardiolipin biosynthesis occurs mainly in the mitochondria, but there also exists an alternative synthesis route for CDP-diacylglycerol that takes place in the endoplasmic reticulum. This second route may supplement this pathway. All membrane-localized enzymes are coloured dark green in the image. First, dihydroxyacetone phosphate (or glycerone phosphate) from glycolysis is used by the cytosolic enzyme glycerol-3-phosphate dehydrogenase [NAD(+)] to synthesize sn-glycerol 3-phosphate. Second, the mitochondrial outer membrane enzyme glycerol-3-phosphate acyltransferase esterifies an acyl-group to the sn-1 position of sn-glycerol 3-phosphate to form 1-acyl-sn-glycerol 3-phosphate (lysophosphatidic acid or LPA). Third, the enzyme 1-acyl-sn-glycerol-3-phosphate acyltransferase converts LPA into phosphatidic acid (PA or 1,2-diacyl-sn-glycerol 3-phosphate) by esterifying an acyl-group to the sn-2 position of the glycerol backbone. PA is then transferred to the inner mitochondrial membrane to continue cardiolipin synthesis. Fourth, magnesium-dependent phosphatidate cytidylyltransferase catalyzes the conversion of PA into CDP-diacylglycerol. Fifth, CDP-diacylglycerol--glycerol-3-phosphate 3-phosphatidyltransferase synthesizes phosphatidylglycerophosphate (PGP). Sixth, phosphatidylglycerophosphatase and protein-tyrosine phosphatase dephosphorylates PGP to form phosphatidylglycerol (PG). Last, cardiolipin synthase catalyzes the synthesis of cardiolipin by transferring a phosphatidyl group from a second CDP-diacylglycerol to PG. It requires a divalent metal cation cofactor. Newly synthesized cardiolipins undergo remodeling, a process carried out by the enzyme tafazzin. A mutated tafazzin gene disrupts this post-synthetic remodeling and causes Barth syndrome (BTHS), an X-linked human disease (PMID: 16973164). BTHS patients seem to lack acyl specificity and consequently, many potential cardiolipin species can exist (PMID: 16226238).

Reactions and transport
1. NADH + Dihydroxyacetone phosphate + Hydrogen Ion => NAD + Glycerol 3-phosphate; enzyme: Glycerol-3-phosphate dehydrogenase [NAD(+)], cytoplasmic (GPD1)
2. Isododecanoyl-CoA + Glycerol 3-phosphate => Coenzyme A + LPA(i-12:0/0:0); enzyme: Glycerol-3-phosphate acyltransferase 1, mitochondrial (GPAM)
3. LPA(i-12:0/0:0) + Isoheneicosanoyl-CoA => Coenzyme A + PA(i-12:0/i-21:0); enzyme: 1-acyl-sn-glycerol-3-phosphate acyltransferase epsilon (AGPAT5)
4. Cytidine triphosphate + PA(i-12:0/i-21:0) => CDP-DG(i-12:0/i-21:0) + Pyrophosphate; enzyme: Phosphatidate cytidylyltransferase 2 (CDS2); EC 2.7.7.41
5. CDP-DG(i-12:0/i-21:0) + Glycerol 3-phosphate => Cytidine monophosphate + PGP(i-12:0/i-21:0); enzyme: CDP-diacylglycerol--glycerol-3-phosphate 3-phosphatidyltransferase, mitochondrial (PGS1); EC 2.7.8.5
6. Water + PGP(i-12:0/i-21:0) => Phosphate + PG(i-12:0/i-21:0); enzyme: Phosphatidylglycerophosphatase and protein-tyrosine phosphatase 1 (PTPMT1)
7. CDP-DG(i-16:0/i-17:0) + PG(i-12:0/i-21:0) => Cytidine monophosphate + CL(i-12:0/i-21:0/i-16:0/i-17:0); enzyme: Cardiolipin synthase (CRLS1)

Linked pathways
Glycolysis via Dihydroxyacetone phosphate

Proteins
Phosphatidate cytidylyltransferase 2 (CDS2, O95674); Cardiolipin synthase (CRLS1, Q9UJA2); CDP-diacylglycerol--glycerol-3-phosphate 3-phosphatidyltransferase, mitochondrial (PGS1, Q32NB8); Glycerol-3-phosphate acyltransferase 1, mitochondrial (GPAM, Q9HCL2); Glycerol-3-phosphate dehydrogenase [NAD(+)], cytoplasmic (GPD1, P21695); Phosphatidylglycerophosphatase and protein-tyrosine phosphatase 1 (PTPMT1, Q8WUK0); 1-acyl-sn-glycerol-3-phosphate acyltransferase epsilon (AGPAT5, Q9NUQ2)

Metabolites
CDP-DG(i-12:0/i-21:0); CDP-DG(i-16:0/i-17:0); CL(i-12:0/i-21:0/i-16:0/i-17:0); Coenzyme A; Cytidine monophosphate; Cytidine triphosphate; Dihydroxyacetone phosphate; Glycerol 3-phosphate; Hydrogen Ion; Isododecanoyl-CoA; Isoheneicosanoyl-CoA; LPA(i-12:0/0:0); NAD; NADH; PA(i-12:0/i-21:0); PG(i-12:0/i-21:0); PGP(i-12:0/i-21:0); Phosphate; Pyrophosphate; Water

References
PMID 16678169, PMID 21173190, PMID 22409430, PMID 18238778, PMID 16460752, PMID 24549054, PMID 7772607, PMID 14702039, PMID 17974005